Pseudomonas putida KT2440 merged with RP_model_1_4 (brsynth/rptools): metacyc:NAD biosynthesis from 2-amino-3-carboxymuconate semialdehyde
Organism: Pseudomonas putida KT2440
3 reactions and 3 genes.

1. R5C5A25C0, EC 2.4.2.19
   2 H(+) + quinolinate + 5-phospho-alpha-D-ribose 1-diphosphate -> diphosphate + CO2 + nicotinate beta-D-ribonucleotide  (cytoplasm)
   Genes: Q88PR1_PSEPK

2. RF1991C64, EC 2.7.7.1, 2.7.7.18
   diphosphate + deamido-NAD(+) <-> H(+) + nicotinate beta-D-ribonucleotide + ATP  (cytoplasm)
   Genes: NADD_PSEPK

3. RB5F2606B, EC 6.3.5.1
   H2O + ATP + deamido-NAD(+) + L-glutamine -> H(+) + diphosphate + AMP + NAD(+) + L-glutamate  (cytoplasm)
   Genes: NADE_PSEPK